heme b biosynthesis I (aerobic) in an organism or community that the file does not name
Subsystem of ecoli_k12_genome (kshitijtandon/fisabio-gapseq-workshop), a genome-scale metabolic model of an organism or community that the file does not name. It holds 7 reactions and 3 genes.

1. Uroporphyrinogen-III carboxy-lyase, EC 4.1.1.37
   4 H+ + UroporphyrinogenIII → 4 CO2 + CoproporphyrinogenIII  (cytosol)
   Genes: NP_418425.1

2. Coproporphyrinogen:oxygen oxidoreductase(decarboxylating), EC 1.3.3.3
   2 H+ + O2 + CoproporphyrinogenIII → 2 H2O + 2 CO2 + ProtoporphyrinogenIX  (cytosol)
   Genes: NP_416931.1

3. Protoporphyrinogen-IX:oxygen oxidoreductase, EC 1.3.3.4
   3 O2 + 2 ProtoporphyrinogenIX → 6 H2O + 2 Protoporphyrin  (cytosol)
   Genes: NP_418292.1

4. protoporphyrinogen oxidase (aerobic), EC 1.3.3.4
   1.5 O2 + ProtoporphyrinogenIX → 3 H2O + Protoporphyrin  (cytosol)
   Genes: NP_418292.1

5. protoporphyrinogen oxidase (anaerobic), EC 1.3.3.4
   3 Fumarate + ProtoporphyrinogenIX → 3 Succinate + Protoporphyrin  (cytosol)
   Genes: NP_418292.1

6. coproporphyrinogen oxidase, EC 1.3.3.3
   2 H+ + 2 O2 + CoproporphyrinogenIII → 2 CO2 + 2 H2O2 + ProtoporphyrinogenIX  (cytosol)
   Genes: NP_416931.1

7. Uroporphyrinogen I carboxy-lyase, EC 4.1.1.37
   4 H+ + UroporphyrinogenI → 4 CO2 + CoproporphyrinogenI  (cytosol)
   Genes: NP_418425.1

Genes: NP_418425.1, NP_416931.1, NP_418292.1